One subsystem of Gut microbiome atlas model msp_0762, a genome-scale metabolic model of Ruminococcaceae bacterium UBA1821 / [Clostridium] sp. CAG:678 (metagenomic species pangenome msp_0762): 12 reactions.
The model file names no subsystems; reactions are grouped by the subsystem or pathway that their identifiers have in BiGG, VMH, KEGG or MetaCyc, so a group may be only a fragment of its pathway.

1. beta-D-Glucoside glucohydrolase, EC 3.2.1.21
   H2O + CELB -> 2 beta-D-Glucose  (cytosol)

2. 1,4-beta-D-Glucan glucohydrolase, EC 3.2.1.74, 3.2.1.21
   H2O + CELB -> 2 D-Glucose  (cytosol)

3. Amylomaltase (maltotriose), EC 2.4.1.25
   Maltose + Amylotriose <-> D-Glucose + Maltotetraose  (cytosol)

4. Amylomaltase (maltotetraose), EC 2.4.1.25
   Maltose + Maltotetraose <-> D-Glucose + Maltopentaose  (cytosol)

5. Amylomaltase (maltopentaose), EC 2.4.1.25
   Maltose + Maltopentaose <-> D-Glucose + Maltohexaose  (cytosol)

6. beta-D-Glucose 1-phosphate 1,6-phosphomutase, EC 5.4.2.6
   beta-D-Glucose 1-phosphate <-> beta-D-Glucose 6-phosphate  (cytosol)

7. 1,4-alpha-D-Glucan:orthophosphate alpha-D-glucosyltransferase, EC 2.4.1.1
   Phosphate + H+ + Starch <-> Glucose-1-phosphate + Amylose  (cytosol)

8. ATP:alpha-D-glucose-1-phosphate adenyltransferase, EC 2.7.7.27
   ATP + Glucose-1-phosphate <-> PPi + ADPglucose  (cytosol)

9. D-Glucoside glucohydrolase, EC 3.2.1.21
   H2O + D-Glucoside -> D-Glucose + ROH  (cytosol)

10. 1,4-alpha-D-Glucan maltohydrolase, EC 3.2.1.2
   Starch -> 4 D-Glucose + Maltose  (cytosol)

11. alpha-D-Glucoside glucohydrolase, EC 3.2.1.20
   H2O + Maltose -> 2 D-Glucose  (cytosol)

12. Protein-N(pai)-phosphohistidine:sugar N(pai)-phosphotransferase, EC 2.7.1.69
   H+ + Maltose + Protein N-pros-phosphohistidine -> maltose-6-phosphate + Protein histidine  (cytosol)

Subsystem: Starch and sucrose metabolism